AGORA2 Escherichia coli str K 12 substr W3110: Terpenoid backbone biosynthesis
Organism: Escherichia coli str K 12 substr W3110
16 reactions and 9 genes.

- Glyceraldehyde 3-phosphate + H+ + Pyruvate -> CO2 + 1-deoxy-D-xylulose 5-phosphate in the cytosol. 1-deoxy-D-xylulose 5-phosphate synthase (EC 4.1.3.37), encoded by 316407.3.406.peg. MetaNetX MNXR55306.
- 1-deoxy-D-xylulose 5-phosphate + H+ + NADPH <-> 2-C-methyl-D-erythritol 4-phosphate + NADP+ in the cytosol. 1-deoxy-D-xylulose reductoisomerase, reversible (EC 1.1.1.267), encoded by Y75_RS00875. MetaNetX MNXR1818.
- 2-C-methyl-D-erythritol 4-phosphate + CTP + H+ -> 4-(cytidine 5-diphospho)-2-C-methyl-D-erythritol + Diphosphate in the cytosol. 2-C-methyl-D-erythritol 4-phosphate cytidylyltransferase (EC 2.7.7.60), encoded by Y75_RS14330. MetaNetX MNXR69431.
- 4-(cytidine 5-diphospho)-2-C-methyl-D-erythritol + ATP -> 2-phospho-4-(cytidine 5-diphospho)-2-C-methyl-D-erythritol + ADP + H+ in the cytosol. 4-(cytidine 5-diphospho)-2-C-methyl-D-erythritol kinase (EC 2.7.1.148), encoded by Y75_RS06320. MetaNetX MNXR1102.
- 2-phospho-4-(cytidine 5-diphospho)-2-C-methyl-D-erythritol -> 2-C-methyl-D-erythritol 2,4-cyclodiphosphate + CMP in the cytosol. 2-C-methyl-D-erythritol 2,4-cyclodiphosphate synthase (EC 4.6.1.12), encoded by Y75_RS14325. MetaNetX MNXR3474.
- 2-C-methyl-D-erythritol 2,4-cyclodiphosphate + NADH -> 1-hydroxy-2-methyl-2-(E)-butenyl 4-diphosphate + H2O + NAD+ in the cytosol. 2C-methyl-D-erythritol 2,4 cyclodiphosphate dehydratase (EC 1.17.7.1), encoded by Y75_RS13165. MetaNetX MNXR55700.
- 1-hydroxy-2-methyl-2-(E)-butenyl 4-diphosphate + H+ + NADH -> Dimethylallyl diphosphate + H2O + NAD+ in the cytosol. 1-hydroxy-2-methyl-2-(E)-butenyl 4-diphosphate reductase (dmpp) (EC 1.17.1.2), encoded by Y75_RS00140. MetaNetX MNXR68731.
- 1-hydroxy-2-methyl-2-(E)-butenyl 4-diphosphate + H+ + NADPH <-> Dimethylallyl diphosphate + H2O + NADP+ in the cytosol. 4-hydroxy-3-methylbut-2-enyl diphosphate reductase (NADP), reversible (EC 1.17.1.2), encoded by Y75_RS00140. MetaNetX MNXR71767.
- 1-hydroxy-2-methyl-2-(E)-butenyl 4-diphosphate + H+ + NADH -> H2O + Isopentenyl diphosphate + NAD+ in the cytosol. 1-hydroxy-2-methyl-2-(E)-butenyl 4-diphosphate reductase (ipdp) (EC 1.17.1.2), encoded by Y75_RS00140. MetaNetX MNXR55660.
- 2-trans,6-trans,10-trans-geranylgeranyl diphosphate(3-) + Isopentenyl diphosphate -> all-trans-Pentaprenyl diphosphate + Diphosphate in the cytosol. geranylgeranyltranstransferase (EC 2.5.1.81), encoded by Y75_RS16570. MetaNetX MNXR71442.
- Isopentenyl diphosphate + all-trans-Pentaprenyl diphosphate -> all-trans-Hexaprenyl diphosphate + Diphosphate in the cytosol. trans-pentaprenyltranstransferase (EC 2.5.1.90), encoded by Y75_RS16570. MetaNetX MNXR74519.
- all-trans-Hexaprenyl diphosphate + Isopentenyl diphosphate -> all-trans-Heptaprenyl diphosphate + Diphosphate in the cytosol. trans-hexaprenyltranstransferase (EC 2.5.1.30), encoded by Y75_RS16570. MetaNetX MNXR69238.
- all-trans-Heptaprenyl diphosphate + Isopentenyl diphosphate -> all-trans-Octaprenyl diphosphate + Diphosphate in the cytosol. all-trans-Heptaprenyltransferase (EC 2.5.1.90), encoded by Y75_RS16570. MetaNetX MNXR74518.
- Farnesyl diphosphate + 4 Isopentenyl diphosphate -> all-trans-Heptaprenyl diphosphate + 4 Diphosphate in the cytosol. prenyl transferase (EC 2.5.1.30), no gene assigned.
- 1-hydroxy-2-methyl-2-(E)-butenyl 4-diphosphate + H+ + NADPH -> H2O + Isopentenyl diphosphate + NADP+ in the cytosol. isopentenyl-diphosphateNAD(P)+ oxidoreductase (EC 1.17.1.2), encoded by Y75_RS00140. MetaNetX MNXR57060.
- 4-hydroxybenzoate + all-trans-Nonaprenyl diphosphate; solanesyl diphosphate <-> Nonaprenyl-4-hydroxybenzoate + Diphosphate in the cytosol. solanesyl-diphosphate:4-hydroxybenzoate nonaprenyltransferase, encoded by Y75_RS21075.